One subsystem of AGORA2 Escherichia coli 2730350, a genome-scale metabolic model of Escherichia coli 2730350, version 2.01: 12 reactions and 16 genes.

- L-alanine <=> D-alanine in the cytosol. Alanine Racemase (EC 5.1.1.1), encoded by 1116005.3.1219.peg or 1116005.3.4095.peg.
- 2 D-alanine + ATP => ADP + D-Alanyl-D-alanine + H+ + phosphate in the cytosol. D-alanine--D-alanine ligase (EC 6.3.2.4), no gene assigned.
- D-alanine + FAD + H2O => FADH2 + Ammonium + Pyruvate in the cytosol. D-Amino acid dehydrogenase (EC 1.4.99.1), encoded by WP_001266908.1 or EC2730350_RS06230.
- N-acetyl-L-aspartate(2-) + H2O => Acetate + L-aspartate in the cytosol. N-Acetyl-L-Aspartate Amidohydrolase (EC 3.5.1.15), encoded by EC2730350_RS08930.
- L-aspartate + ATP + L-citrulline => AMP + N(omega)-(L-Arginino)succinate + H+ + Diphosphate in the cytosol. Argininosuccinate Synthase (EC 6.3.4.5), encoded by 1116005.3.3239_23.peg.
- N(omega)-(L-Arginino)succinate <=> L-arginine + Fumarate in the cytosol. Argininosuccinate Lyase (EC 4.3.2.1), encoded by 1116005.3.1173_25.peg or 1116005.3.3997_26.peg.
- L-aspartate + ATP + L-glutamine + H2O => AMP + L-asparagine + L-glutamate + H+ + Diphosphate in the cytosol. Asparagine Synthase (Glutamine-Hydrolysing) (EC 6.3.5.4), encoded by 1116005.3.637_11.peg.
- L-aspartate + ATP + Ammonium <=> ADP + L-asparagine + H+ + phosphate in the cytosol. L Aspartate ammonia ligase ADP forming, encoded by EC2730350_RS15395.
- L-asparagine + H2O => L-aspartate + Ammonium in the cytosol. L-Asparagine Amidohydrolase / Cyanoamino Acid Metabolism / Nitrogen Metabolism Ec:3.5.1.1 Ec:3.5.1.38, encoded by 1116005.3.1751_16.peg or 1116005.3.2941_15.peg.
- L-aspartate + ATP + Ammonium => AMP + L-asparagine + H+ + Diphosphate in the cytosol. asparagine synthetase (EC 6.3.1.1), encoded by 1116005.3.3770.peg.
- L-aspartate => Fumarate + Ammonium in the cytosol. L-aspartase (EC 4.3.1.1), encoded by EC2730350_RS21650 or WP_000069437.1.
- 2-Oxoglutarate + L-aspartate <=> L-glutamate + Oxaloacetate in the cytosol. Aspartate Transaminase (EC 2.6.1.1), encoded by 1116005.3.938.peg.

Genes: 1116005.3.1219.peg, 1116005.3.4095.peg, 1116005.3.1173_25.peg, 1116005.3.3997_26.peg, 1116005.3.3239_23.peg, 1116005.3.637_11.peg, 1116005.3.3770.peg, EC2730350_RS15395, EC2730350_RS21650, WP_000069437.1, 1116005.3.938.peg, WP_001266908.1, EC2730350_RS06230, EC2730350_RS08930, 1116005.3.1751_16.peg, 1116005.3.2941_15.peg

Subsystem: Alanine and aspartate metabolism